Cardiolipin Biosynthesis CL(14:0/16:0/16:0/20:5(5Z,8Z,11Z,14Z,17Z)) (PW201382)

Organism: Homo sapiens
Category: Metabolic

Summary
Cardiolipin (CL) is an important component of the inner mitochondrial membrane where it constitutes about 20% of the total lipid composition. It is essential for the optimal function of numerous enzymes that are involved in mitochondrial energy metabolism (Wikipedia). Cardiolipin biosynthesis occurs mainly in the mitochondria, but there also exists an alternative synthesis route for CDP-diacylglycerol that takes place in the endoplasmic reticulum. This second route may supplement this pathway. All membrane-localized enzymes are coloured dark green in the image. First, dihydroxyacetone phosphate (or glycerone phosphate) from glycolysis is used by the cytosolic enzyme glycerol-3-phosphate dehydrogenase [NAD(+)] to synthesize sn-glycerol 3-phosphate. Second, the mitochondrial outer membrane enzyme glycerol-3-phosphate acyltransferase esterifies an acyl-group to the sn-1 position of sn-glycerol 3-phosphate to form 1-acyl-sn-glycerol 3-phosphate (lysophosphatidic acid or LPA). Third, the enzyme 1-acyl-sn-glycerol-3-phosphate acyltransferase converts LPA into phosphatidic acid (PA or 1,2-diacyl-sn-glycerol 3-phosphate) by esterifying an acyl-group to the sn-2 position of the glycerol backbone. PA is then transferred to the inner mitochondrial membrane to continue cardiolipin synthesis. Fourth, magnesium-dependent phosphatidate cytidylyltransferase catalyzes the conversion of PA into CDP-diacylglycerol. Fifth, CDP-diacylglycerol--glycerol-3-phosphate 3-phosphatidyltransferase synthesizes phosphatidylglycerophosphate (PGP). Sixth, phosphatidylglycerophosphatase and protein-tyrosine phosphatase dephosphorylates PGP to form phosphatidylglycerol (PG). Last, cardiolipin synthase catalyzes the synthesis of cardiolipin by transferring a phosphatidyl group from a second CDP-diacylglycerol to PG. It requires a divalent metal cation cofactor.

Proteins
Glycerol-3-phosphate dehydrogenase [NAD(+)], cytoplasmic (GPD1, P21695); 1-Acyl-sn-glycerol-3-phosphate acyltransferase epsilon (AGPAT5, Q9NUQ2); Phosphatidate cytidylyltransferase 2 (CDS2, O95674); CDP-diacylglycerol--glycerol-3-phosphate 3-phosphatidyltransferase, mitochondrial (PGS1, Q32NB8); Phosphatidylglycerophosphatase and protein-tyrosine phosphatase 1 (PTPMT1, Q8WUK0); Cardiolipin synthase (CRLS1, Q9UJA2); Glycerol-3-phosphate acyltransferase

Genes in the diagram
GPAM

Metabolites
CDP-DG(14:0/16:0); CDP-DG(16:0/20:5(5Z,8Z,11Z,14Z,17Z)); CL(14:0/16:0/16:0/20:5(5Z,8Z,11Z,14Z,17Z)); Coenzyme A; Cytidine monophosphate; Cytidine triphosphate; Dihydroxyacetone phosphate; Glycerol 3-phosphate; Hydrogen Ion; LysoPA(14:0/0:0); NAD; NADH; PA(14:0/16:0); PG(16:0/16:0); PGP(14:0/16:0); Phosphate; Pyrophosphate; Tetradecanoyl-CoA ; Water

Reactions among these elements
1. Dihydroxyacetone phosphate + NADH => Glycerol 3-phosphate + NAD; catalyst: Glycerol-3-phosphate dehydrogenase [NAD(+)], cytoplasmic (GPD1)
2. CDP-DG(14:0/16:0) + Glycerol 3-phosphate => PGP(14:0/16:0) + Cytidine monophosphate; catalyst: CDP-diacylglycerol--glycerol-3-phosphate 3-phosphatidyltransferase, mitochondrial
3. Tetradecanoyl-CoA  + Glycerol 3-phosphate => Coenzyme A + LysoPA(14:0/0:0); catalyst: Glycerol-3-phosphate acyltransferase (GPAM), glycerol-3-phosphate acyltransferase

References
PMID 16678169, PMID 21173190, PMID 22409430, PMID 18238778, PMID 16460752